Glutathione metabolism in Ruminococcus bicirculans (ex Wegman et al. 2014)
Subsystem of 1160721.7 (emmamglass/ProbioticsAndWomensHealth), a genome-scale metabolic model of Ruminococcus bicirculans (ex Wegman et al. 2014). It holds 7 reactions and 4 genes.
The model file names no subsystems; reactions are grouped by the subsystem or pathway that their identifiers have in BiGG, VMH, KEGG or MetaCyc, so a group may be only a fragment of its pathway.
Gene identifiers with a prefix, such as hpaz:K756_11830, appear to be sequence matches in KEGG and can belong to other species.

- R-S-Glutathione + H2O ⇌ R-S-Cysteinylglycine + L-Glutamate in the cytosol. (5-Glutamyl)-peptide:amino-acid 5-glutamyltransferase (EC 2.3.2.2), encoded by hpaz:K756_11830.
- H2O + GSH ⇌ L-Glutamate + Cys-Gly in the cytosol. Glutathione Gamma-Glutamylaminopeptidase (EC 2.3.2.2, 3.4.19.13), encoded by hpaz:K756_11830.
- L-Amino acid + GSH ⇌ (5-L-Glutamyl)-L-amino acid + Cys-Gly in the cytosol. Glutathione:L-Amino-Acid 5-Glutamyltransferase (EC 2.3.2.2), encoded by hpaz:K756_11830.
- (5-L-Glutamyl)-L-amino acid ⇌ 5-Oxoproline + L-Amino acid in the cytosol. (5-L-Glutamyl)-L-amino-acid 5-glutamyltransferase (cyclizing) (EC 2.3.2.4), encoded by cct:CC1_08810.
- gamma-Glutamylcysteine → 5-Oxoproline + L-Cysteine in the cytosol. (5-L-Glutamyl)-L-amino-acid 5-glutamyltransferase (cyclizing) (EC 2.3.2.4), encoded by cct:CC1_08810.
- NADP + Isocitrate → NADPH + CO2 + 2-Oxoglutarate in the cytosol. Isocitrate Dehydrogenase (Nadp+) (EC 1.1.1.42), encoded by rus:RBI_I01385.
- Cadaverine + S-Adenosylmethioninamine ⇌ Aminopropylcadaverine + H+ + 5-Methylthioadenosine in the cytosol. S-adenosylmethioninamine:cadaverine 3-aminopropyltransferase (EC 2.5.1.16), encoded by rus:RBI_I01172.

Genes: hpaz:K756_11830, cct:CC1_08810, rus:RBI_I01385, rus:RBI_I01172